Histidine metabolism in Rhodopseudomonas palustris (strain BisA53)
Subsystem of Path2Models BMID000000140246, a genome-scale metabolic model of Rhodopseudomonas palustris (strain BisA53). It holds 20 reactions and 31 genes.
The model assigns no subsystems; reactions are grouped by the KEGG pathway of their KEGG reaction, so a group may be only a fragment of its pathway. Arrows are two-way because the pipeline did not curate directions.

- formate + L-glutamate <=> N-formyl-L-glutamate(2-) + H2O in the intracellular. N-Formyl-L-glutamate amidohydrolase (EC 3.5.1.68), encoded by RPE_0707 or MetaCyc_GHR9_715_MONOMER or MetaCyc_GHR9_1075_MONOMER.
- H2O + N-formimidoyl-L-glutamate(1-) <=> N-formyl-L-glutamate(2-) + NH4(+) in the intracellular. N-Formimino-L-glutamate iminohydrolase (EC 3.5.3.13), no gene assigned.
- H2O + N(tele)-methylhistaminium + dioxygen <=> NH4(+) + hydrogen peroxide + 1-methylimidazole-4-acetaldehyde in the intracellular. N-Methylhistamine:oxygen oxidoreductase (deaminating) (copper-containing) (EC 1.4.3.4), encoded by RPE_0041.
- H(+) + H2O + 4-oxoglutaramate <=> H(+) + NH4(+) + 2-oxoglutarate in the intracellular. R00270, no gene assigned.
- 3-(imidazol-4-yl)-2-oxopropyl phosphate(2-) + L-glutamate <=> L-histidinol phosphate(1-) + 2-oxoglutarate in the intracellular. 5-Amino-2-oxopentanoate:2-oxoglutarate aminotransferase (EC 2.6.1.9), encoded by RPE_4342 or MetaCyc_GHR9_4388_MONOMER.
- L-histidinol(1+) + phosphate <=> L-histidinol phosphate(1-) + H2O in the intracellular. L-Histidinol-phosphate phosphohydrolase (EC 3.1.3.15), encoded by MetaCyc_GHR9_714_MONOMER or MetaCyc_GHR9_1467_MONOMER or MetaCyc_GHR9_1524_MONOMER.
- NH4(+) + trans-urocanate <=> L-histidine zwitterion in the intracellular. L-histidine ammonia-lyase (urocanate-forming) (EC 4.3.1.3), no gene assigned.
- H2O + L-histidinal + NAD(+) <=> 2 H(+) + NADH(2-) + L-histidine zwitterion in the intracellular. L-histidinal:NAD+ oxidoreductase (EC 1.1.1.23), encoded by RPE_4484 or MetaCyc_GHR9_4531_MONOMER.
- H(+) + S-adenosyl-L-homocysteine + N(pros)-methyl-L-histidine <=> L-histidine zwitterion + S-adenosyl-L-methionine in the intracellular. S-adenosyl-L-methionine:L-histidine N-methyltransferase (EC 2.1.1.-), encoded by RPE_0068.
- 2 H(+) + NADH(2-) + imidazole-4-acetate <=> imidazole-4-acetaldehyde + H2O + NAD(+) in the intracellular. Imidazole acetaldehyde:NAD+ oxidoreductase (EC 1.2.1.3), encoded by RPE_2260 or RPE_4234.
- H(+) + NADH(2-) + L-histidinal <=> L-histidinol(1+) + NAD(+) in the intracellular. L-Histidinol:NAD+ oxidoreductase (EC 1.1.1.23), encoded by RPE_4484 or MetaCyc_GHR9_4531_MONOMER.
- ATP + 5-phosphoribosyl diphosphate <=> diphosphate(3-) + 1-(5-phospho-D-ribosyl)-ATP in the intracellular. 1-(5-phospho-D-ribosyl)-ATP:diphosphate phospho-alpha-D-ribosyl-transferase (EC 2.4.2.17), encoded by RPE_0871 or RPE_0872 or MetaCyc_GHR9_886_MONOMER.
- H(+) + diphosphate(3-) + 1-(5-phosphoribosyl)-5'-AMP <=> 1-(5-phospho-D-ribosyl)-ATP + H2O in the intracellular. Phosphoribosyl-ATP pyrophosphohydrolase (EC 3.6.1.31), encoded by RPE_0365 or RPE_0754 or MetaCyc_GHR9_763_MONOMER or MetaCyc_GHR9_368_MONOMER.
- 3-(imidazol-4-yl)-2-oxopropyl phosphate(2-) + H2O <=> D-erythro-1-(imidazol-4-yl)glycerol 3-phosphate(2-) in the intracellular. D-erythro-1-(Imidazol-4-yl)glycerol 3-phosphate hydro-lyase (EC 4.2.1.19), encoded by RPE_0370 or MetaCyc_GHR9_373_MONOMER.
- H(+) + D-erythro-1-(imidazol-4-yl)glycerol 3-phosphate(2-) + 5-amino-1-(5-phospho-D-ribosyl)imidazole-4-carboxamide(2-) + L-glutamate <=> 5-[(5-phospho-1-deoxy-D-ribulos-1-ylimino)methylamino]-1-(5-phospho-D-ribosyl)imidazole-4-carboxamide + L-glutamine zwitterion in the intracellular. R04558 (EC 2.4.2.-, 4.1.3.-), encoded by RPE_0366 or RPE_0368 or MetaCyc_GHR9_369_MONOMER or MetaCyc_GHR9_371_MONOMER.
- 1-(5-phospho-D-ribosyl)-5-[(5-phospho-D-ribosylamino)methylideneamino]imidazole-4-carboxamide(4-) <=> 5-[(5-phospho-1-deoxy-D-ribulos-1-ylimino)methylamino]-1-(5-phospho-D-ribosyl)imidazole-4-carboxamide in the intracellular. N-(5'-Phospho-D-ribosylformimino)-5-amino-1- (5''-phospho-D-ribosyl)-4-imidazolecarboxamide ketol-isomerase (EC 5.3.1.16), encoded by RPE_0367 or MetaCyc_GHR9_370_MONOMER.
- 1-(5-phospho-D-ribosyl)-5-[(5-phospho-D-ribosylamino)methylideneamino]imidazole-4-carboxamide(4-) <=> 1-(5-phosphoribosyl)-5'-AMP + H2O in the intracellular. 1-(5-phospho-D-ribosyl)-AMP 1,6-hydrolase (EC 3.5.4.19), encoded by RPE_2349 or MetaCyc_GHR9_2369_MONOMER.
- H(+) + H2O + 4-Imidazolone-5-propanoate <=> H(+) + formyl-isoglutamine in the intracellular. R04282, no gene assigned.
- H(+) + H2O + 4-Imidazolone-5-propanoate <=> H(+) + N-formimidoyl-L-glutamate(1-) in the intracellular. 4-imidazolone-5-propanoate amidohydrolase (EC 3.5.2.7), no gene assigned.
- H(+) + 4-Imidazolone-5-propanoate <=> H(+) + H2O + trans-urocanate in the intracellular. 4,5-Dihydro-4-oxo-5-imidazolepropanoate hydro-lyase (EC 4.2.1.49), no gene assigned.

Genes: RPE_0707, MetaCyc_GHR9_715_MONOMER, MetaCyc_GHR9_1075_MONOMER, RPE_2260, RPE_4234, RPE_0041, RPE_0871, RPE_0872, MetaCyc_GHR9_886_MONOMER, RPE_4484, MetaCyc_GHR9_4531_MONOMER, RPE_4342, MetaCyc_GHR9_4388_MONOMER, RPE_0370, MetaCyc_GHR9_373_MONOMER, RPE_0367, MetaCyc_GHR9_370_MONOMER, RPE_2349, MetaCyc_GHR9_2369_MONOMER, RPE_0365, RPE_0754, MetaCyc_GHR9_763_MONOMER, MetaCyc_GHR9_368_MONOMER, RPE_0366, RPE_0368, MetaCyc_GHR9_369_MONOMER, MetaCyc_GHR9_371_MONOMER, RPE_0068, MetaCyc_GHR9_714_MONOMER, MetaCyc_GHR9_1467_MONOMER, MetaCyc_GHR9_1524_MONOMER